One subsystem of AGORA2 Streptococcus mitis SK564, a genome-scale metabolic model of Streptococcus mitis SK564, version 2.01: 11 reactions and 16 genes.

1. adenylsuccinate lyase, EC 4.3.2.2
   N6-(1,2-Dicarboxyethyl)-AMP ⇌ AMP + Fumarate  (cytosol)
   Genes: (SMSK564_RS09575 or WP_000567246.1 or SMSK564_RS0102945 or SMSK564_RS09585 or SMSK564_RS07495 or SMSK564_RS09795) or (SMSK564_RS09585 or SMSK564_RS07495 or SMSK564_RS09795 or SMSK564_RS0102945 or WP_000567246.1 or SMSK564_RS09575)

2. adenylosuccinate lyase, EC 4.3.2.2
   (S)-2-[5-Amino-1-(5-phospho-D-ribosyl)imidazole-4-carboxamido]succinate ⇌ 5-Amino-1-(5-Phospho-D-ribosyl)imidazole-4-carboxamide + Fumarate  (cytosol)
   Genes: (SMSK564_RS09575 or WP_000567246.1 or SMSK564_RS0102945 or SMSK564_RS09795 or SMSK564_RS07495 or SMSK564_RS09585) or (SMSK564_RS09575 or WP_000567246.1 or SMSK564_RS0102945 or SMSK564_RS09585 or SMSK564_RS09795 or SMSK564_RS07495)

3. Phosphoribosylaminoimidazolecarboxamide Formyltransferase, EC 2.1.2.3
   10-Formyltetrahydrofolate + 5-Amino-1-(5-Phospho-D-ribosyl)imidazole-4-carboxamide ⇌ 5-Formamido-1-(5-phospho-D-ribosyl)imidazole-4-carboxamide + 5,6,7,8-Tetrahydrofolate  (cytosol)
   Genes: 585203.3.1439_12.peg or 585203.3.1442_12.peg

4. IMP Cyclohydrolase, EC 2.1.2.3, 3.5.4.10
   H2O + IMP ⇌ 5-Formamido-1-(5-phospho-D-ribosyl)imidazole-4-carboxamide  (cytosol)
   Genes: 585203.3.1439_12.peg or 585203.3.1442_12.peg

5. Glutamine Phosphoribosyldiphosphate Amidotransferase, EC 2.4.2.14
   L-glutamine + H2O + 5-Phospho-alpha-D-ribose 1-diphosphate → L-glutamate + Diphosphate + 5-Phospho-beta-D-ribosylamine  (cytosol)
   Genes: 585203.3.1433.peg

6. phosphoribosylglycinamide synthetase, EC 6.3.4.13
   ATP + Glycine + 5-Phospho-beta-D-ribosylamine → ADP + N1-(5-Phospho-D-ribosyl)glycinamide + H+ + phosphate  (cytosol)
   Genes: 585203.3.1443.peg

7. phosphoribosylglycinamide formyltransferase, irreversible, EC 2.1.2.2
   10-Formyltetrahydrofolate + N1-(5-Phospho-D-ribosyl)glycinamide → N2-Formyl-N1-(5-phospho-D-ribosyl)glycinamide + H+ + 5,6,7,8-Tetrahydrofolate  (cytosol)
   Genes: 585203.3.1435_3.peg

8. Phosphoribosylformylglycinamidine Synthase, EC 6.3.5.3
   ATP + N2-Formyl-N1-(5-phospho-D-ribosyl)glycinamide + L-glutamine + H2O → ADP + 2-(Formamido)-N1-(5-phospho-D-ribosyl)acetamidine + L-glutamate + H+ + phosphate  (cytosol)
   Genes: 585203.3.1432_5_6.peg or 585203.3.1432_5_6.peg

9. phosphoribosylaminoimidazole synthase, EC 6.3.3.1
   ATP + 2-(Formamido)-N1-(5-phospho-D-ribosyl)acetamidine → ADP + 5-amino-1-(5-phospho-D-ribosyl)imidazole + 2 H+ + phosphate  (cytosol)
   Genes: 585203.3.1434_8.peg

10. Phosphoribosylaminoimidazole carboxylase, EC 4.1.1.21
   5-amino-1-(5-phospho-D-ribosyl)imidazole + ATP + Bicarbonate → 5-amino-1-(5-phospho-D-ribosyl)imidazole-4-carboxylate + ADP + H+ + phosphate  (cytosol)
   Genes: 585203.3.1445_22.peg or 585203.3.1446_9.peg

11. phosphoribosylaminoimidazolesuccinocarboxamide synthase, EC 6.3.2.6
   5-amino-1-(5-phospho-D-ribosyl)imidazole-4-carboxylate + L-aspartate + ATP → (S)-2-[5-Amino-1-(5-phospho-D-ribosyl)imidazole-4-carboxamido]succinate + ADP + H+ + phosphate  (cytosol)
   Genes: 585203.3.1431_10.peg

Genes: SMSK564_RS09575, WP_000567246.1, SMSK564_RS0102945, SMSK564_RS09585, SMSK564_RS07495, SMSK564_RS09795, 585203.3.1439_12.peg, 585203.3.1442_12.peg, 585203.3.1445_22.peg, 585203.3.1446_9.peg, 585203.3.1435_3.peg, 585203.3.1433.peg, 585203.3.1443.peg, 585203.3.1434_8.peg, 585203.3.1431_10.peg, 585203.3.1432_5_6.peg

Subsystem: Purine synthesis